Histidine metabolism,MetaCyc:L-histidine biosynthesis in an organism or community that the file does not name
Subsystem of ArabidopsisCoreModel (emilpaulitz/PCM), a genome-scale metabolic model of an organism or community that the file does not name. It holds 10 reactions and 25 genes.

reaction | equation | compartment | EC | gene rule | PMID
L-histidinol-phosphate phosphohydrolase | H2O + L-Histidinol phosphate => 2 H+ + Orthophosphate + L-histidinol | chloroplast | 3.1.3.15 | - | -
L-histidinol:NAD+ oxidoreductase | NAD+ + L-histidinol <=> H+ + NADH + L-histidinal | chloroplast | 1.1.1.23 | NW_015905261.1_prot_XP_016455455.1_49383 or NW_015905261.1_prot_XP_016455456.1_49384 or NW_015905261.1_prot_XP_016455457.1_49385 or NW_015905261.1_prot_XP_016455458.1_49386 or NW_015905261.1_prot_XP_016455459.1_49387 or NW_015905261.1_prot_XP_016455460.1_49388 or NW_015880098.1_prot_XP_016437398.1_33163 or NW_015944176.1_prot_XP_016487107.1_77880 or NW_015833419.1_prot_XP_016505219.1_18579 or NW_015890912.1_prot_XP_016445612.1_40558 | -
L-histidinal:NAD+ oxidoreductase | H2O + NAD+ + L-histidinal => H+ + L-Histidine + NADH | chloroplast | 1.1.1.23 | NW_015905261.1_prot_XP_016455455.1_49383 or NW_015905261.1_prot_XP_016455456.1_49384 or NW_015905261.1_prot_XP_016455457.1_49385 or NW_015905261.1_prot_XP_016455458.1_49386 or NW_015905261.1_prot_XP_016455459.1_49387 or NW_015905261.1_prot_XP_016455460.1_49388 or NW_015880098.1_prot_XP_016437398.1_33163 or NW_015944176.1_prot_XP_016487107.1_77880 or NW_015833419.1_prot_XP_016505219.1_18579 or NW_015890912.1_prot_XP_016445612.1_40558 | -
5-Amino-2-oxopentanoate:2-oxoglutarate aminotransferase | H+ + 2-Oxoglutarate + L-Histidinol phosphate <=> L-Glutamate + 3-(Imidazol-4-yl)-2-oxopropyl phosphate | chloroplast | 2.6.1.9 | NW_015945827.1_prot_XP_016488189.1_78842 | -
Phosphoribosyl-ATP pyrophosphohydrolase | H2O + 1-(5-Phospho-D-ribosyl)-ATP => 3 H+ + Diphosphate, Pyrophosphate + Phosphoribosyl-AMP | chloroplast | 3.6.1.31 | LOC107760493 or LOC107784152 | -
1-(5-phospho-D-ribosyl)-ATP:diphosphate phospho-alpha-D-ribosyl-transferase | Diphosphate, Pyrophosphate + 1-(5-Phospho-D-ribosyl)-ATP <=> 6 H+ + ATP + 5-Phosphoribosyl 1-pyrophosphate | chloroplast | 2.4.2.17 | LOC107781436 or LOC107792258 | -
1-(5-phospho-D-ribosyl)-AMP 1,6-hydrolase | H2O + Phosphoribosyl-AMP => 5-(5-Phospho-D-ribosylaminoformimino)-1-(5-phosphoribosyl)-imidazole-4-carboxamide | chloroplast | 3.5.4.19 | LOC107760493 or LOC107784152 | -
N-(5'-phospho-D-ribosylformimino)-5-amino-1- (5''-phospho-D-ribosyl)-4-imidazolecarboxamide ketol-isomerase; | 5-(5-Phospho-D-ribosylaminoformimino)-1-(5-phosphoribosyl)-imidazole-4-carboxamide => N-(5'-Phospho-D-1'-ribulosylformimino)-5-amino-1-(5''-phospho-D-ribosyl)-4-imidazolecarboxamide | chloroplast | 5.3.1.16 | NW_015797279.1_prot_XP_016454550.1_4817 or LOC107797505 or LOC107821260 | -
5-[(5-phospho-1-deoxy-D-ribulos-1-ylamino)methylideneamino]-1-(5-phospho-beta-D-ribosyl)imidazole-4-carboxamide D-erythro-1-(imidazol-4-yl)glycerol 3-phosphate-lyase (L-glutamine-hydrolysing; 5-amino-1-(5-phospho-beta-D-ribosyl)imidazole-4-carboxamide-forming) | L-Glutamine + N-(5'-Phospho-D-1'-ribulosylformimino)-5-amino-1-(5''-phospho-D-ribosyl)-4-imidazolecarboxamide => 3 H+ + L-Glutamate + D-erythro-1-(Imidazol-4-yl)glycerol 3-phosphate + 5-amino-1-(5-phospho-D-ribosyl)imidazole-4-carboxamide | chloroplast | 4.3.2.10 | NW_015841443.1_prot_XP_016507973.1_21045 or NW_015841443.1_prot_XP_016507974.1_21044 or NW_015893616.1_prot_XP_016447408.1_42172 | -
D-erythro-1-(Imidazol-4-yl)glycerol 3-phosphate hydro-lyase | D-erythro-1-(Imidazol-4-yl)glycerol 3-phosphate => H2O + 3-(Imidazol-4-yl)-2-oxopropyl phosphate | chloroplast | 4.2.1.19 | NW_015807929.1_prot_XP_016495060.1_9410 or NW_015919292.1_prot_XP_016468522.1_61151 or LOC107791048 or LOC107814209 | -

Genes: LOC107781436, LOC107792258, NW_015905261.1_prot_XP_016455455.1_49383, NW_015905261.1_prot_XP_016455456.1_49384, NW_015905261.1_prot_XP_016455457.1_49385, NW_015905261.1_prot_XP_016455458.1_49386, NW_015905261.1_prot_XP_016455459.1_49387, NW_015905261.1_prot_XP_016455460.1_49388, NW_015880098.1_prot_XP_016437398.1_33163, NW_015944176.1_prot_XP_016487107.1_77880, NW_015833419.1_prot_XP_016505219.1_18579, NW_015890912.1_prot_XP_016445612.1_40558, NW_015945827.1_prot_XP_016488189.1_78842, NW_015807929.1_prot_XP_016495060.1_9410, NW_015919292.1_prot_XP_016468522.1_61151, LOC107791048, LOC107814209, LOC107760493, LOC107784152, NW_015841443.1_prot_XP_016507973.1_21045, NW_015841443.1_prot_XP_016507974.1_21044, NW_015893616.1_prot_XP_016447408.1_42172, NW_015797279.1_prot_XP_016454550.1_4817, LOC107797505, LOC107821260